A KEGG organism pathway
Organism: Mycoplasmopsis bovis PG45 (Prokaryotes > Bacteria > Mycoplasmatota > Mycoplasmopsis)
Projected from a reference pathway through KEGG orthologs, so not all of it need apply to this organism.

Genes
- MBOVPG45_0974: tRNA-Met [K14230]
- MBOVPG45_0976: tRNA-Met [K14230]
- MBOVPG45_0977: tRNA-Met [K14230]
- dnaK (MBOVPG45_0160): chaperone protein DnaK [K04043]

Name of this pathway: Integrated stress response (ISR) signaling pathway - Mycoplasmopsis bovis PG45
KEGG pathway mbv04156
Class: Cellular Processes > Cell growth and death
